Reactions with no subsystem in Escherichia coli (genome 562.50217) (part 3 of 4)
Subsystem of BiGGr 562_50217, a genome-scale metabolic model of Escherichia coli (genome 562.50217). It holds 579 reactions and 249 genes.

reaction | equation | compartment | EC | gene rule | PMID
__Ecoli_panGEMs__O16GALFT: Galactofuranosyltransferase (LPS O16 antigen biosynthesis) | Glucosyl-O-acetyl-rhamanosyl-N-acetylglucosamyl-undecaprenyl diphosphate + UDP-alpha-D-galactofuranose(2-) -> Galactofuranosyl-glucosyl-O-acetyl-rhamanosyl-N-acetylglucosamyl-undecaprenyl diphosphate + hydron + UDP(3-) | cytosol | - | GAP | -
__Ecoli_panGEMs__O16GLCT2: Glucosyltransferase II (LPS O16 antigen biosynthesis) | Galactofuranosyl-glucosyl-O-acetyl-rhamanosyl-N-acetylglucosamyl-undecaprenyl diphosphate + UDP-alpha-D-glucose(2-) -> hydron + O16 antigen undecaprenyl diphosphate + UDP(3-) | cytosol | - | - | -
__Ecoli_panGEMs__PUACGAMS: Poly-?-1,6-N-acetyl-D-glucosamine synthase | Poly-?-1,6-N-acetyl-D-glucosamine + UDP(3-) <-> UDP-N-acetyl-alpha-D-glucosamine(2-) | cytosol | - | CPHJICIB_04409 and CPHJICIB_04408 | -
__Ecoli_panGEMs__APH140: Acylphosphatase (C14:0) | H2O + Tetradecanoyl-phosphate (n-C14:0) -> 2 hydron + phosphate + tetradecanoate | cytosol | - | CPHJICIB_04461 | -
__Ecoli_panGEMs__2AGPEAT140: 2-acyl-glycerophospho-ethanolamine acyltransferase (n-C14:0) | PE(0:0/14:0) + ATP(4-) + tetradecanoate -> adenosine 5'-monophosphate(2-) + Phosphatidylethanolamine (ditetradecanoyl, n-C14:0) + diphosphate(3-) | cytosol | - | CPHJICIB_02490 | -
__Ecoli_panGEMs__2AGPGAT140: 2-acyl-glycerophospho-glycerol acyltransferase (n-C14:0) | 2-Acyl-sn-glycero-3-phosphoglycerol (n-C14:0) + ATP(4-) + tetradecanoate -> adenosine 5'-monophosphate(2-) + Phosphatidylglycerol (ditetradecanoyl, n-C14:0) + diphosphate(3-) | cytosol | - | CPHJICIB_02490 | -
__Ecoli_panGEMs__LPLIPAL2ATG140: Lysophospholipase L2 (acyltransferase, 2-acyl-glycerophosphoglycerol, n-C14:0) | 2-Acyl-sn-glycero-3-phosphoglycerol (n-C14:0) + Phosphatidylglycerol (ditetradecanoyl, n-C14:0) -> Acyl phosphatidylglycerol (n-C14:0) + sn-glycero-3-phosphoglycerol(1-) | cytosol | - | CPHJICIB_01487 | -
__Ecoli_panGEMs__LPLIPAL2ATE140: Lysophospholipase L2 (acyltransferase, 2-acyl-glycerophosphoethanolamine, n-C14:0) | PE(0:0/14:0) + Phosphatidylglycerol (ditetradecanoyl, n-C14:0) -> Acyl phosphatidylglycerol (n-C14:0) + glycerophosphatidylethanolamine | cytosol | - | CPHJICIB_01487 | -
__Ecoli_panGEMs__FECRMR1: Ferrichrome reductase | FADH2(2-) + 2 Ferrichrome -> FAD + 2 iron(2+) + 2 Ferrichrome minus Fe(III) + 2 hydron | cytosol | - | - | -
__Ecoli_panGEMs__ARBTNR1: Aerobactin reductase | 2 Aerobactin + FADH2(2-) -> 2 aerobactinate(3-) + FAD + 2 iron(2+) + 2 hydron | cytosol | - | - | -
__Ecoli_panGEMs__FEOXAMR1: Ferroxamine reductase | FADH2(2-) + 2 Generic ferrioxamine-Fe-III -> FAD + 2 iron(2+) + 2 Ferroxamine minus Fe(3) + 2 hydron | cytosol | - | CPHJICIB_00934 | -
__Ecoli_panGEMs__FE3HOXR1: Fe(III)hydroxamate reductase | FADH2(2-) + 2 Fe(III)hydroxamate -> FAD + 2 iron(2+) + 2 Fe(III)hydoxamate, unloaded + 2 hydron | cytosol | - | - | -
__Ecoli_panGEMs__CPGNR1: Coprogen(Fe(III)) reductase | 2 Coprogen + FADH2(2-) -> 2 Coprogen unloaded (no Fe(III)) + FAD + 2 iron(2+) + 2 hydron | cytosol | - | - | -
__Ecoli_panGEMs__ACOAD7f: Acyl-CoA dehydrogenase (hexadecanoyl-CoA) | FAD + palmitoyl-CoA(4-) <-> FADH2(2-) + (E)-hexadec-2-enoyl-CoA(4-) | cytosol | - | CPHJICIB_00632 | -
__Ecoli_panGEMs__ACOAD8f: Acyl-CoA dehydrogenase (octadecanoyl-CoA) | FAD + stearoyl-CoA(4-) <-> FADH2(2-) + trans-2-octadecenoyl-CoA(4-) | cytosol | - | CPHJICIB_00632 | -
__Ecoli_panGEMs__ACOAD5f: Acyl-CoA dehydrogenase (dodecanoyl-CoA) | lauroyl-CoA(4-) + FAD <-> trans-dodec-2-enoyl-CoA(4-) + FADH2(2-) | cytosol | - | CPHJICIB_00632 | -
__Ecoli_panGEMs__ACOAD3f: Acyl-CoA dehydrogenase (octanoyl-CoA) | FAD + octanoyl-CoA(4-) <-> FADH2(2-) + trans-oct-2-enoyl-CoA(4-) | cytosol | - | CPHJICIB_00632 | -
__Ecoli_panGEMs__ACOAD2f: Acyl-CoA dehydrogenase (hexanoyl-CoA) | FAD + hexanoyl-CoA(4-) <-> FADH2(2-) + trans-hex-2-enoyl-CoA(4-) | cytosol | - | CPHJICIB_00632 | -
__Ecoli_panGEMs__ACOAD4f: Acyl-CoA dehydrogenase (decanoyl-CoA) | decanoyl-CoA(4-) + FAD <-> trans-dec-2-enoyl-CoA(4-) + FADH2(2-) | cytosol | - | CPHJICIB_00632 | -
__Ecoli_panGEMs__ACOAD6f: Acyl-CoA dehydrogenase (tetradecanoyl-CoA) | FAD + myristoyl-CoA(4-) <-> FADH2(2-) + trans-tetradec-2-enoyl-CoA(4-) | cytosol | - | CPHJICIB_00632 | -
__Ecoli_panGEMs__ACOAD1fr: Acyl-CoA dehydrogenase (butanoyl-CoA) | crotonoyl-CoA(4-) + FADH2(2-) -> butyryl-CoA(4-) + FAD | cytosol | - | CPHJICIB_03773 | -
__Ecoli_panGEMs__ACOAD1fr:2: Acyl-CoA dehydrogenase (butanoyl-CoA) | butyryl-CoA(4-) + FAD -> crotonoyl-CoA(4-) + FADH2(2-) | cytosol | - | CPHJICIB_00632 | -
__Ecoli_panGEMs__APH180: Acylphosphatase (C18:0) | H2O + Octadecanoyl-phosphate (n-C18:0) -> 2 hydron + octadecanoate + phosphate | cytosol | - | CPHJICIB_04461 | -
__Ecoli_panGEMs__2AGPGAT180: 2-acyl-glycerophospho-glycerol acyltransferase (n-C18:0) | 2-Acyl-sn-glycero-3-phosphoglycerol (n-C18:0) + ATP(4-) + octadecanoate -> adenosine 5'-monophosphate(2-) + Phosphatidylglycerol (dioctadecanoyl, n-C18:0) + diphosphate(3-) | cytosol | - | CPHJICIB_02490 | -
__Ecoli_panGEMs__PGSA141: Phosphatidylglycerol synthase (n-C14:1) | CDP-1,2-ditetradec-7-enoylglycerol + sn-glycerol 3-phosphate(2-) -> cytidine 5'-monophosphate(2-) + hydron + Phosphatidylglycerophosphate (ditetradec-7-enoyl, n-C14:1) | cytosol | - | CPHJICIB_03537 | -
__Ecoli_panGEMs__PGPP141: Phosphatidylglycerol phosphate phosphatase (n-C14:1) | H2O + Phosphatidylglycerophosphate (ditetradec-7-enoyl, n-C14:1) -> Phosphatidylglycerol (ditetradec-7-enoyl, n-C14:1) + phosphate | cytosol | - | CPHJICIB_00480 or CPHJICIB_04170 | -
__Ecoli_panGEMs__PSSA141: Phosphatidylserine syntase (n-C14:1) | CDP-1,2-ditetradec-7-enoylglycerol + L-serine -> cytidine 5'-monophosphate(2-) + hydron + Phosphatidylserine (ditetradec-7-enoyl, n-C14:1) | cytosol | - | CPHJICIB_02735 | -
__Ecoli_panGEMs__PSSA180: Phosphatidylserine syntase (n-C18:0) | CDP-1,2-dioctadecanoylglycerol + L-serine -> cytidine 5'-monophosphate(2-) + hydron + Phosphatidylserine (dioctadecanoyl, n-C18:0) | cytosol | - | CPHJICIB_02735 | -
__Ecoli_panGEMs__CDAPPA180: CDP-Diacylglycerol pyrophostatase (n-C18:0) | CDP-1,2-dioctadecanoylglycerol + H2O -> cytidine 5'-monophosphate(2-) + 2 hydron + 1,2-dioctadecanoyl-sn-glycerol 3-phosphate | cytosol | - | CPHJICIB_01390 | -
__Ecoli_panGEMs__PAPA180: Phosphatidate phosphatase (n-C18:0) | H2O + 1,2-dioctadecanoyl-sn-glycerol 3-phosphate -> 1,2-dioctadecanoyl-sn-glycerol + phosphate | cytosol | - | CPHJICIB_04170 | -
__Ecoli_panGEMs__DAGK180: Diacylglycerol kinase (n-C18:0) | 1,2-dioctadecanoyl-sn-glycerol + ATP(4-) -> ADP(3-) + hydron + 1,2-dioctadecanoyl-sn-glycerol 3-phosphate | cytosol | - | CPHJICIB_01257 | -
__Ecoli_panGEMs__CDAPPA140: CDP-Diacylglycerol pyrophostatase (n-C14:0) | CDP-1,2-ditetradecanoylglycerol + H2O -> cytidine 5'-monophosphate(2-) + 2 hydron + 1,2-dimyrsitoylphosphatidate(2-) | cytosol | - | CPHJICIB_01390 | -
__Ecoli_panGEMs__PGSA140: Phosphatidylglycerol synthase (n-C14:0) | CDP-1,2-ditetradecanoylglycerol + sn-glycerol 3-phosphate(2-) -> cytidine 5'-monophosphate(2-) + hydron + Phosphatidylglycerophosphate (ditetradecanoyl, n-C14:0) | cytosol | - | CPHJICIB_03537 | -
__Ecoli_panGEMs__PGPP140: Phosphatidylglycerol phosphate phosphatase (n-C14:0) | H2O + Phosphatidylglycerophosphate (ditetradecanoyl, n-C14:0) -> Phosphatidylglycerol (ditetradecanoyl, n-C14:0) + phosphate | cytosol | - | CPHJICIB_00480 or CPHJICIB_04170 | -
__Ecoli_panGEMs__LPADSS: Lipid A disaccaride synthase | lipid X(2-) + UDP-2,3-bis(3-hydroxytetradecanoyl)glucosamine -> hydron + 2,3,2',3'-tetrakis(3-hydroxytetradecanoyl)-alpha-D-glucosaminyl-1,6-beta-D-glucosamine 1-phosphate(2-) + UDP(3-) | cytosol | - | CPHJICIB_00697 | -
__Ecoli_panGEMs__3HAD140: 3-hydroxyacyl-[acyl-carrier-protein] dehydratase (n-C14:0) | (R)-3-Hydroxytetradecanoyl-[acyl-carrier protein] -> H2O + Trans-Tetradec-2-enoyl-[acyl-carrier protein] | cytosol | - | CPHJICIB_04475 or CPHJICIB_00699 | -
__Ecoli_panGEMs__PGSA181: Phosphatidylglycerol synthase (n-C18:1) | CDP-1,2-dioctadec-11-enoylglycerol + sn-glycerol 3-phosphate(2-) -> cytidine 5'-monophosphate(2-) + hydron + Phosphatidylglycerophosphate (dioctadec-11-enoyl, n-C18:1) | cytosol | - | CPHJICIB_03537 | -
__Ecoli_panGEMs__PGPP181: Phosphatidylglycerol phosphate phosphatase (n-C18:1) | H2O + Phosphatidylglycerophosphate (dioctadec-11-enoyl, n-C18:1) -> Phosphatidylglycerol (dioctadec-11-enoyl, n-C18:1) + phosphate | cytosol | - | CPHJICIB_04170 or CPHJICIB_00480 | -
__Ecoli_panGEMs__LPLIPAL2ATG181: Lysophospholipase L2 (acyltransferase, 2-acyl-glycerophosphoglycerol, n-C18:1) | 2-Acyl-sn-glycero-3-phosphoglycerol (n-C18:1) + Phosphatidylglycerol (dioctadec-11-enoyl, n-C18:1) -> Acyl phosphatidylglycerol (n-C18:1) + sn-glycero-3-phosphoglycerol(1-) | cytosol | - | CPHJICIB_01487 | -
__Ecoli_panGEMs__LPLIPAL2ATE181: Lysophospholipase L2 (acyltransferase, 2-acyl-glycerophosphoethanolamine, n-C18:1) | 2-Acyl-sn-glycero-3-phosphoethanolamine (n-C18:1) + Phosphatidylglycerol (dioctadec-11-enoyl, n-C18:1) -> Acyl phosphatidylglycerol (n-C18:1) + glycerophosphatidylethanolamine | cytosol | - | CPHJICIB_01487 | -
__Ecoli_panGEMs__CFAS180G: Cyclopropane fatty acid synthase (Phosphatidylglycerol, n-C18:0) | 2 (S)-S-adenosyl-L-methionine + Phosphatidylglycerol (dioctadec-11-enoyl, n-C18:1) -> 2 S-adenosyl-L-homocysteine zwitterion + Cyclopropane phosphatidylglycerol (dioctadec-11,12-cyclo-anoyl, n-C18:0 cyclo) + 2 hydron | cytosol | - | CPHJICIB_03799 | -
__Ecoli_panGEMs__PSSA181: Phosphatidylserine syntase (n-C18:1) | CDP-1,2-dioctadec-11-enoylglycerol + L-serine -> cytidine 5'-monophosphate(2-) + hydron + Phosphatidylserine (dioctadec-11-enoyl, n-C18:1) | cytosol | - | CPHJICIB_02735 | -
__Ecoli_panGEMs__RNDR2b: Ribonucleoside-diphosphate reductase (GDP) (glutaredoxin) | GDP(3-) + Glutaredoxin (reduced) -> dGDP(3-) + Glutaredoxin (oxidized) + H2O | cytosol | - | (CPHJICIB_04654 and CPHJICIB_02671 and CPHJICIB_02670) or (CPHJICIB_02671 and CPHJICIB_02670 and CPHJICIB_04370) or (CPHJICIB_02671 and CPHJICIB_02670 and CPHJICIB_03807) or (CPHJICIB_02671 and CPHJICIB_02670 and CPHJICIB_01707) | -
__Ecoli_panGEMs__PSSA161: Phosphatidylserine syntase (n-C16:1) | CDP-1,2-dihexadec-9-enoylglycerol + L-serine -> cytidine 5'-monophosphate(2-) + hydron + Phosphatidylserine (dihexadec-9-enoyl, n-C16:1) | cytosol | - | CPHJICIB_02735 | -
__Ecoli_panGEMs__PGSA161: Phosphatidylglycerol synthase (n-C16:1) | CDP-1,2-dihexadec-9-enoylglycerol + sn-glycerol 3-phosphate(2-) -> cytidine 5'-monophosphate(2-) + hydron + Phosphatidylglycerophosphate (dihexadec-9-enoyl, n-C16:1) | cytosol | - | CPHJICIB_03537 | -
__Ecoli_panGEMs__PGPP161: Phosphatidylglycerol phosphate phosphatase (n-C16:1) | H2O + Phosphatidylglycerophosphate (dihexadec-9-enoyl, n-C16:1) -> Phosphatidylglycerol (dihexadec-9-enoyl, n-C16:1) + phosphate | cytosol | - | CPHJICIB_00480 or CPHJICIB_04170 | -
__Ecoli_panGEMs__FDMO4: FMNH2-dependent monooxygenase (butanesulfonate) | butane-1-sulfonate + FMNH2(2-) + dioxygen -> butanal + FMN + H2O + hydron + sulfite | cytosol | - | CPHJICIB_04494 | -
__Ecoli_panGEMs__FE3HOXR2: Fe(III)hydroxamate reductase | 2 Fe(III)hydroxamate + FMNH2(2-) -> 2 iron(2+) + 2 Fe(III)hydoxamate, unloaded + FMN + 2 hydron | cytosol | - | - | -
__Ecoli_panGEMs__FDMO6: FMNH2-dependent monooxygenase (sulfoacetate) | FMNH2(2-) + dioxygen + sulfonatoacetate -> FMN + glyoxylate + H2O + hydron + sulfite | cytosol | - | CPHJICIB_04494 | -
__Ecoli_panGEMs__FECRMR2: Ferrichrome reductase | 2 Ferrichrome + FMNH2(2-) -> 2 iron(2+) + 2 Ferrichrome minus Fe(III) + FMN + 2 hydron | cytosol | - | - | -
__Ecoli_panGEMs__ARBTNR2: Aerobactin reductase | 2 Aerobactin + FMNH2(2-) -> 2 aerobactinate(3-) + 2 iron(2+) + FMN + 2 hydron | cytosol | - | - | -
__Ecoli_panGEMs__FEOXAMR2: Ferroxamine reductase | 2 Generic ferrioxamine-Fe-III + FMNH2(2-) -> 2 iron(2+) + 2 Ferroxamine minus Fe(3) + FMN + 2 hydron | cytosol | - | CPHJICIB_00934 | -
__Ecoli_panGEMs__FEENTERR2: Fe-enterobactin reduction (Fe(III)-unloading) | 2 Fe-enterobactin + FMNH2(2-) -> 2 enterobactin + 2 iron(2+) + FMN + 2 hydron | cytosol | - | - | -
__Ecoli_panGEMs__FDMO2: FMNH2-dependent monooxygenase (methanesulfonate) | FMNH2(2-) + methanesulfonate + dioxygen -> formaldehyde + FMN + H2O + hydron + sulfite | cytosol | - | CPHJICIB_04494 | -
__Ecoli_panGEMs__CPGNR2: Coprogen(Fe(III)) reductase | 2 Coprogen + FMNH2(2-) -> 2 Coprogen unloaded (no Fe(III)) + 2 iron(2+) + FMN + 2 hydron | cytosol | - | - | -
__Ecoli_panGEMs__DHNPA2r: Dihydroneopterin aldolase reversible | Dihydroneopterin <-> 2-amino-6-(hydroxymethyl)-7,8-dihydropteridin-4-ol + (Z)-1,2-ethenediol | cytosol | - | CPHJICIB_02264 | -
__Ecoli_panGEMs__CDAPPA120: CDP-Diacylglycerol pyrophostatase (n-C12:0) | CDP-1,2-didodecanoylglycerol + H2O -> cytidine 5'-monophosphate(2-) + 2 hydron + 1,2-didodecanoyl-sn-glycerol 3-phosphate | cytosol | - | CPHJICIB_01390 | -
__Ecoli_panGEMs__PSSA120: Phosphatidylserine syntase (n-C12:0) | CDP-1,2-didodecanoylglycerol + L-serine -> cytidine 5'-monophosphate(2-) + hydron + Phosphatidylserine (didodecanoyl, n-C12:0) | cytosol | - | CPHJICIB_02735 | -
__Ecoli_panGEMs__APG3PAT181: Acyl-phosphate:glycerol-3-phosphate acyltransferase (C18:1) | sn-glycerol 3-phosphate(2-) + Octadecanoyl-phosphate (n-C18:1) -> 1-octadec-11-enoyl-sn-glycerol 3-phosphate + hydron + phosphate | cytosol | - | CPHJICIB_02263 | -
__Ecoli_panGEMs__APH181: Acylphosphatase (C18:1) | H2O + Octadecanoyl-phosphate (n-C18:1) -> 2 hydron + oleate + phosphate | cytosol | - | CPHJICIB_04461 | -
__Ecoli_panGEMs__2AGPGAT181: 2-acyl-glycerophospho-glycerol acyltransferase (n-C18:1) | 2-Acyl-sn-glycero-3-phosphoglycerol (n-C18:1) + ATP(4-) + oleate -> adenosine 5'-monophosphate(2-) + Phosphatidylglycerol (dioctadec-11-enoyl, n-C18:1) + diphosphate(3-) | cytosol | - | CPHJICIB_02490 | -
__Ecoli_panGEMs__2AGPEAT181: 2-acyl-glycerophospho-ethanolamine acyltransferase (n-C18:1) | 2-Acyl-sn-glycero-3-phosphoethanolamine (n-C18:1) + ATP(4-) + oleate -> adenosine 5'-monophosphate(2-) + Phosphatidylethanolamine (dioctadec-11-enoyl, n-C18:1) + diphosphate(3-) | cytosol | - | CPHJICIB_02490 | -
__Ecoli_panGEMs__METSOXR1: L-methionine-S-oxide reductase | L-methionine (S)-S-oxide + Reduced thioredoxin -> H2O + L-methionine + Oxidized thioredoxin | cytosol | - | (CPHJICIB_02738 and CPHJICIB_01075) or (CPHJICIB_01535 and CPHJICIB_01075) or (CPHJICIB_01772 and CPHJICIB_02738) or (CPHJICIB_01772 and CPHJICIB_01535) | -
__Ecoli_panGEMs__METSOXR2: L-methionine-R-sulfoxide reductase | L-methionine (R)-S-oxide + Reduced thioredoxin -> H2O + L-methionine + Oxidized thioredoxin | cytosol | - | (CPHJICIB_02738 and CPHJICIB_03687) or (CPHJICIB_01535 and CPHJICIB_03687) or (CPHJICIB_03632 and CPHJICIB_01535) or (CPHJICIB_03632 and CPHJICIB_02738) | -
__Ecoli_panGEMs__RNDR2: Ribonucleoside-diphosphate reductase (GDP) | GDP(3-) + Reduced thioredoxin -> dGDP(3-) + H2O + Oxidized thioredoxin | cytosol | - | (CPHJICIB_01535 and CPHJICIB_03126 and CPHJICIB_03125) or (CPHJICIB_02738 and CPHJICIB_03126 and CPHJICIB_03125) | -
__Ecoli_panGEMs__THIORDXi: Hydrogen peroxide reductase (thioredoxin) | hydrogen peroxide + Reduced thioredoxin -> 2 H2O + Oxidized thioredoxin | cytosol | - | (CPHJICIB_01535 and CPHJICIB_02845) or CPHJICIB_03758 or (CPHJICIB_02738 and CPHJICIB_02845) | -
__Ecoli_panGEMs__DSBDR: DsbD reductase | Fused thiol:disulfide interchange protein (oxidized) + Reduced thioredoxin -> Fused thiol:disulfide interchange protein (reduced) + Oxidized thioredoxin | cytosol | - | (CPHJICIB_02738 and CPHJICIB_01164) or (CPHJICIB_01535 and CPHJICIB_01164) | -
__Ecoli_panGEMs__HEMEOS: Heme O synthase | 2-trans,6-trans-farnesyl diphosphate(3-) + H2O + ferroheme b(2-) -> ferroheme o(2-) + diphosphate(3-) | cytosol | - | CPHJICIB_00465 | -
ICHORS:2: isochorismate synthase | chorismate(2-) -> isochorismate(2-) | cytosol | - | CPHJICIB_00309 | -
__Ecoli_panGEMs__DNMPPA: Dihydroneopterin monophosphate dephosphorylase | 7,8-dihydroneopterin 3'-phosphate(2-) + H2O -> Dihydroneopterin + phosphate | cytosol | - | - | -
__Ecoli_panGEMs__DHNPTE: Dihydroneopterin epimerase | Dihydroneopterin <-> 7,8-dihydromonapterin | cytosol | - | CPHJICIB_02264 | -
__Ecoli_panGEMs__CYANST: Cyanide sulfurtransferase | hydrogen cyanide + Thiosulfate -> hydron + sulfite + thiocyanate | cytosol | - | CPHJICIB_01916 or CPHJICIB_02678 or CPHJICIB_02799 | -
__Ecoli_panGEMs__GMAND: GDP-D-mannose dehydratase | GDP-alpha-D-mannose(2-) -> Ecoli_panGEMs__gdpofuc_DUP1 + H2O | cytosol | - | CPHJICIB_03398 | -
__Ecoli_panGEMs__GDMANE: GDP-4-dehydro-6-deoxy-D-mannose epimerase | Ecoli_panGEMs__gdpofuc_DUP1 -> GDP-4-dehydro-6-deoxy-alpha-D-mannose(2-) | cytosol | - | CPHJICIB_03399 | -
GLUN_1: glutaminase | L-glutamine + H2O -> L-glutamate(1-) + ammonium | cytosol | - | CPHJICIB_00409 or CPHJICIB_03909 | -
__Ecoli_panGEMs__TDPAGTA: DTDP-4-amino-4,6-dideoxy-D-glucose transaminase | dTDP-4-dehydro-6-deoxy-alpha-D-glucose(2-) + L-glutamate(1-) -> 2-oxoglutarate(2-) + DTDP-4-amino-4,6-dideoxy-D-galactose | cytosol | - | CPHJICIB_01525 | -
__Ecoli_panGEMs__ASCBPL: L-ascorbate 6-phosphate lactonase | L-ascorbate-6-phosphate + H2O -> 3-dehydro-L-gulonate 6-phosphate + hydron | cytosol | - | CPHJICIB_01107 | -
PPTHpp: Phosphonate hydrogenase (periplasm) | H2O + hydrogenphosphite -> dihydrogen + phosphate | periplasm | - | CPHJICIB_00514 | -
__Ecoli_panGEMs__CYANSTpp: Cyanide sulfurtransferase (periplasmic) | hydrogen cyanide + Thiosulfate -> hydron + sulfite + thiocyanate | periplasm | - | CPHJICIB_04139 | -
SPODMpp: superoxide dismutase | 2 hydron + 2 superoxide -> hydrogen peroxide + dioxygen | periplasm | 1.15.1.1 | CPHJICIB_03815 | -
__Ecoli_panGEMs__LIPAHT2ex: Core oligosaccharide lipid A:hexadecanoate transferase (n-C16:0) (extracellular membrane) | Core oligosaccharide lipid A + hydron + hexadecanoate -> H2O + Hepta-acylated core oligosaccharide lipid A (E. coli) | extracellular space | - | CPHJICIB_00279 | -
__Ecoli_panGEMs__LIPAHTex: Lipid A:hexadecanoate transferase (n-C16:0) (extracellular membrane) | hydron + hexadecanoate + (Kdo)2-lipid A(6-) (E. coli) -> H2O + Hepta-acylated KDO(2)-lipid (A) | extracellular space | - | CPHJICIB_00279 | -
__Ecoli_panGEMs__ECAP1pp: Enterobacterial common antigen polymerase (periplasm) | 2 alpha-D-FucNAc4-(1->4)-beta-D-ManNAcA-(1->4)-D-GlcNAc-undecaprenyl diphosphate(3-) -> (enterobacterial common antigen)x2 undecaprenyl-diphosphate + hydron + ditrans,polycis-undecaprenyl diphosphate(3-) | periplasm | - | CPHJICIB_01531 and CPHJICIB_01522 | -
__Ecoli_panGEMs__ECAP2pp: Enterobacterial common antigen polymerase (periplasm) | (enterobacterial common antigen)x2 undecaprenyl-diphosphate + alpha-D-FucNAc4-(1->4)-beta-D-ManNAcA-(1->4)-D-GlcNAc-undecaprenyl diphosphate(3-) -> (enterobacterial common antigen)x3 undecaprenyl-diphosphate + hydron + ditrans,polycis-undecaprenyl diphosphate(3-) | periplasm | - | CPHJICIB_01531 and CPHJICIB_01522 | -
__Ecoli_panGEMs__ECAP3pp: Enterobacterial common antigen polymerase (periplasm) | (enterobacterial common antigen)x3 undecaprenyl-diphosphate + alpha-D-FucNAc4-(1->4)-beta-D-ManNAcA-(1->4)-D-GlcNAc-undecaprenyl diphosphate(3-) -> (enterobacterial common antigen)x4 undecaprenyl-diphosphate + hydron + ditrans,polycis-undecaprenyl diphosphate(3-) | periplasm | - | CPHJICIB_01531 and CPHJICIB_01522 | -
__Ecoli_panGEMs__ECA4OALpp: Enterobacterial common antigen (x4) O-antigen ligase (periplasm) | Core oligosaccharide lipid A + (enterobacterial common antigen)x4 undecaprenyl-diphosphate -> (enterobacterial common antigen)x4 core oligosaccharide lipid A + hydron + ditrans,polycis-undecaprenyl diphosphate(3-) | periplasm | - | GAP | -
__Ecoli_panGEMs__COLIPAKpp: Lipid A core kinase (periplasm) | Core oligosaccharide lipid A + ditrans,polycis-undecaprenyl diphosphate(3-) -> Core oligosaccharide lipid A diphosphate + ditrans,polycis-undecaprenyl phosphate(2-) | periplasm | - | CPHJICIB_03178 | -
__Ecoli_panGEMs__FE3HOXR3: Fe(III)hydroxamate reductase | 2 Fe(III)hydroxamate + 1,5-dihydroriboflavin -> 2 iron(2+) + 2 Fe(III)hydoxamate, unloaded + 2 hydron + riboflavin | cytosol | - | - | -
__Ecoli_panGEMs__FEENTERR3: Fe-enterobactin reduction (Fe(III)-unloading) | 2 Fe-enterobactin + 1,5-dihydroriboflavin -> 2 enterobactin + 2 iron(2+) + 2 hydron + riboflavin | cytosol | - | - | -
__Ecoli_panGEMs__LA4NTpp: 4-amino-4-deoxy-L-arabinotransferase (LPS lipid A modification, periplasmic face of membrane)) | Core oligosaccharide lipid A + Undecaprenyl phosphate-4-amino-4-deoxy-L-arabinose -> 4-Amino-4-deoxy-L-arabinose modified core oligosaccharide lipid A + ditrans,polycis-undecaprenyl phosphate(2-) | periplasm | - | CPHJICIB_03106 | -
__Ecoli_panGEMs__AGM4PA: N-Acetyl-D-glucosamine(anhydrous)N-Acetylmuramyl-tetrapeptide amidase | N-Acetyl-D-glucosamine(anhydrous)N-Acetylmuramyl-tetrapeptide + H2O -> L-alanine-D-glutamate-meso-2,6-diaminoheptanedioate-D-alanine + N-Acetyl-D-glucosamine(anhydrous)N-Acetylmuramic acid | cytosol | - | CPHJICIB_00768 | -
__Ecoli_panGEMs__4PCP: Tetrapeptide L,D-carboxypeptidase | L-alanine-D-glutamate-meso-2,6-diaminoheptanedioate-D-alanine + H2O -> L-alanine-D-glutamate-meso-2,6-diaminoheptanedioate + D-alanine | cytosol | - | CPHJICIB_04262 | -
__Ecoli_panGEMs__LADGMDH: L-alanyl-gamma-D-glutamyl-meso-diaminopimelate hydrolase | L-alanine-D-glutamate-meso-2,6-diaminoheptanedioate + H2O -> meso-2,6-diaminopimelic acid dizwitterion + L-alanyl-D-glutamate(1-) | cytosol | - | CPHJICIB_04123 | -
__Ecoli_panGEMs__UM3PL: UDP-N-acetylmuramate:L-alanyl-gamma-D-glutamyl-meso-diaminopimelate ligase | L-alanine-D-glutamate-meso-2,6-diaminoheptanedioate + ATP(4-) + UDP-N-acetyl-alpha-D-muramate(3-) -> ADP(3-) + hydron + phosphate + UDP-N-acetyl-alpha-D-muramoyl-L-alanyl-D-gamma-glutamyl-meso-2,6-diaminoheptanedioate(4-) | cytosol | - | CPHJICIB_01065 | -
__Ecoli_panGEMs__DAAD: D-Amino acid dehydrogenase | D-alanine + FAD + H2O -> FADH2(2-) + ammonium + pyruvate | cytosol | - | CPHJICIB_04266 | -
__Ecoli_panGEMs__UM4PL: UDP-N-acetylmuramate:L-alanyl-gamma-D-glutamyl-meso-diaminopimelate-D-alanine ligase | L-alanine-D-glutamate-meso-2,6-diaminoheptanedioate-D-alanine + ATP(4-) + UDP-N-acetyl-alpha-D-muramate(3-) -> ADP(3-) + hydron + phosphate + UDP-N-acetylmuramoyl-L-alanyl-D-gamma-glutamyl-meso-2,6-diaminopimelate-D-alanine | cytosol | - | CPHJICIB_01065 | -
__Ecoli_panGEMs__UM4PCP: UDP-N-acetylmuramoyl-L-alanyl-D-gamma-glutamyl-meso-2,6-diaminopimelate-D-alanine L,D-carboxypeptidase | H2O + UDP-N-acetylmuramoyl-L-alanyl-D-gamma-glutamyl-meso-2,6-diaminopimelate-D-alanine -> D-alanine + UDP-N-acetyl-alpha-D-muramoyl-L-alanyl-D-gamma-glutamyl-meso-2,6-diaminoheptanedioate(4-) | cytosol | - | CPHJICIB_04262 | -
__Ecoli_panGEMs__AGMH: N-Acetyl-D-glucosamine(anhydrous)N-Acetylmuramyl beta -1,4-N-acetylglucosaminidase | N-Acetyl-D-glucosamine(anhydrous)N-Acetylmuramic acid + H2O -> N-acetyl-D-glucosamine + 1,6-anhydro-N-acetyl-beta-muramate | cytosol | - | CPHJICIB_04328 | -
__Ecoli_panGEMs__DAPAL: 2,3-diaminopropionate amonnia lyase | 2,3-diaminopropionate + H2O -> 2 ammonium + pyruvate | cytosol | - | CPHJICIB_02469 | -
__Ecoli_panGEMs__ARBTNR3: Aerobactin reductase | 2 Aerobactin + 1,5-dihydroriboflavin -> 2 aerobactinate(3-) + 2 iron(2+) + 2 hydron + riboflavin | cytosol | - | - | -
__Ecoli_panGEMs__FEOXAMR3: Ferroxamine reductase | 2 Generic ferrioxamine-Fe-III + 1,5-dihydroriboflavin -> 2 iron(2+) + 2 Ferroxamine minus Fe(3) + 2 hydron + riboflavin | cytosol | - | CPHJICIB_00934 | -
__Ecoli_panGEMs__FECRMR3: Ferrichrome reductase | 2 Ferrichrome + 1,5-dihydroriboflavin -> 2 iron(2+) + 2 Ferrichrome minus Fe(III) + 2 hydron + riboflavin | cytosol | - | - | -
__Ecoli_panGEMs__CPGNR3: Coprogen(Fe(III)) reductase | 2 Coprogen + 1,5-dihydroriboflavin -> 2 Coprogen unloaded (no Fe(III)) + 2 iron(2+) + 2 hydron + riboflavin | cytosol | - | - | -
__Ecoli_panGEMs__AAMYL: Alpha-amylase | 1,4-alpha-D-glucan -> Maltohexaose | cytosol | - | CPHJICIB_03522 | -
__Ecoli_panGEMs__AAMYLpp: Alpha-amylase (periplasm) | 1,4-alpha-D-glucan -> Maltohexaose | periplasm | - | CPHJICIB_01752 | -
__Ecoli_panGEMs__AGM4PCP: N-Acetyl-D-glucosamine(anhydrous)N-Acetylmuramyl-tetrapeptide L,D-carboxypeptidase | N-Acetyl-D-glucosamine(anhydrous)N-Acetylmuramyl-tetrapeptide + H2O -> D-alanine + N-Acetyl-D-glucosamine(anhydrous)N-Acetylmuramyl-tripeptide | cytosol | - | CPHJICIB_04262 | -
__Ecoli_panGEMs__AGM3PA: N-Acetyl-D-glucosamine(anhydrous)N-Acetylmuramyl-tripeptide amidase | N-Acetyl-D-glucosamine(anhydrous)N-Acetylmuramyl-tripeptide + H2O -> L-alanine-D-glutamate-meso-2,6-diaminoheptanedioate + N-Acetyl-D-glucosamine(anhydrous)N-Acetylmuramic acid | cytosol | - | CPHJICIB_00768 | -
__Ecoli_panGEMs__AGM3PH: N-Acetyl-D-glucosamine(anhydrous)N-Acetylmuramyl-tripeptide beta -1,4-N-acetylglucosaminidase | N-Acetyl-D-glucosamine(anhydrous)N-Acetylmuramyl-tripeptide + H2O -> N-acetyl-D-glucosamine + 1,6-anhydrous-N-Acetylmuramyl-tripeptide | cytosol | - | CPHJICIB_04328 | -
__Ecoli_panGEMs__AM3PA: Anhydrous-N-Acetylmuramyl-tripeptide amidase | 1,6-anhydrous-N-Acetylmuramyl-tripeptide + H2O -> L-alanine-D-glutamate-meso-2,6-diaminoheptanedioate + 1,6-anhydro-N-acetyl-beta-muramate | cytosol | - | CPHJICIB_00768 | -
__Ecoli_panGEMs__SELNPS: Selenophosphate synthase | ATP(4-) + H2O + selanide -> adenosine 5'-monophosphate(2-) + phosphate + Selenophosphate | cytosol | - | CPHJICIB_03701 | -
__Ecoli_panGEMs__R08224: selenophosphate:O-phospho-L-seryl-tRNASec selenium transferase | Ecoli_panGEMs__C16638 + H2O + Selenophosphate -> 2 phosphate + Ecoli_panGEMs__sectrna | cytosol | - | CPHJICIB_01731 | -
__Ecoli_panGEMs__UPLA4FNT: Undecaprenyl phosphate-L-Ara4FN transferase | ditrans,polycis-undecaprenyl phosphate(2-) + UDP-4-deoxy-4-formamido-beta-L-arabinopyranose(2-) -> Undecaprenyl phosphate-4-amino-4-formyl-L-arabinose + UDP(3-) | cytosol | - | CPHJICIB_03109 | -
__Ecoli_panGEMs__UPLA4FNF: Undecaprenyl phosphate-L-Ara4FN formylase | H2O + Undecaprenyl phosphate-4-amino-4-formyl-L-arabinose -> formate + Undecaprenyl phosphate-4-amino-4-deoxy-L-arabinose | cytosol | - | CPHJICIB_03107 | -
__Ecoli_panGEMs__HEPT2: Heptosyltransferase II (LPS core synthesis) | ADP-L-glycero-beta-D-manno-heptose(2-) + heptosyl-(KDO)2-lipid A(6-) -> ADP(3-) + hydron + Heptosyl-heptosyl-kdo2-lipidA | cytosol | - | CPHJICIB_01698 | -
__Ecoli_panGEMs__HEPK1: LPS heptose kinase I (LPS core synthesis) | ATP(4-) + Heptosyl-heptosyl-kdo2-lipidA -> ADP(3-) + hydron + Phospho-heptosyl-heptosyl-kdo2-lipidA | cytosol | - | CPHJICIB_01690 | -
__Ecoli_panGEMs__HEPT3: Heptosyltransferase III (LPS core synthesis) | ADP-L-glycero-beta-D-manno-heptose(2-) + Phospho-heptosyl-heptosyl-kdo2-lipidA -> ADP(3-) + hydron + Heptosyl-phospho-heptosyl-heptosyl-kdo2-lipidA | cytosol | - | CPHJICIB_01688 | -
__Ecoli_panGEMs__HEPK2: LPS heptose kinase II (LPS core synthesis) | ATP(4-) + Heptosyl-phospho-heptosyl-heptosyl-kdo2-lipidA -> ADP(3-) + hydron + Phospho-heptosyl-phospho-heptosyl-heptosyl-kdo2-lipidA | cytosol | - | GAP | -
__Ecoli_panGEMs__MOAT3C: 3-deoxy-D-manno-octulosonic acid transferase III (LPS core biosynthesis) | CMP-3-deoxy-beta-D-manno-octulosonate(2-) + Phospho-heptosyl-phospho-heptosyl-heptosyl-kdo2-lipidA -> cytidine 5'-monophosphate(2-) + hydron + Kdo-phospho-heptosyl-phospho-heptosyl-heptosyl-kdo2-lipidA | cytosol | - | GAP | -
__Ecoli_panGEMs__RHAT1: Rhamnosyltransferase I (LPS core biosynthesis) | dTDP-6-deoxy-beta-L-mannose(2-) + Kdo-phospho-heptosyl-phospho-heptosyl-heptosyl-kdo2-lipidA -> dTDP(3-) + hydron + Inner core oligosaccharide lipid A (E coli) | cytosol | - | GAP | -
__Ecoli_panGEMs__GLCTR1: Glucosyltransferase I (LPS core synthesis) | Inner core oligosaccharide lipid A (E coli) + UDP-alpha-D-glucose(2-) -> Glucosyl-inner core oligosaccharide lipid A + hydron + UDP(3-) | cytosol | - | CPHJICIB_01689 | -
__Ecoli_panGEMs__GALT1: Galactosyltransferase I (LPS core synthesis) | Glucosyl-inner core oligosaccharide lipid A + UDP-alpha-D-glucose(2-) -> Galactosyl-glucosyl-inner core oligosaccharide lipid A + hydron + UDP(3-) | cytosol | - | GAP | -
__Ecoli_panGEMs__GLCTR2: Glucosyltransferase II (LPS core synthesis) | Galactosyl-glucosyl-inner core oligosaccharide lipid A + UDP-alpha-D-glucose(2-) -> Glucosyl-galactosyl-glucosyl-inner core oligosaccharide lipid A + hydron + UDP(3-) | cytosol | - | GAP | -
__Ecoli_panGEMs__GLCTR3: Glucosyltransferase III (LPS core synthesis) | Glucosyl-galactosyl-glucosyl-inner core oligosaccharide lipid A + UDP-alpha-D-glucose(2-) -> Glucosyl-glucosyl-galactosyl-glucosyl-inner core oligosaccharide lipid A + hydron + UDP(3-) | cytosol | - | GAP | -
__Ecoli_panGEMs__HEPT4: Heptosyltransferase IV (LPS core synthesis) | ADP-L-glycero-beta-D-manno-heptose(2-) + Glucosyl-glucosyl-galactosyl-glucosyl-inner core oligosaccharide lipid A -> ADP(3-) + Core oligosaccharide lipid A + hydron | cytosol | - | GAP | -
ATPM:2: ATP maintenance requirement | ATP(4-) + H2O -> ADP(3-) + hydron + phosphate | cytosol | - | CPHJICIB_00252 or CPHJICIB_01138 | -
__Ecoli_panGEMs__PRAIS: Phosphoribosylaminoimidazole synthase | ATP(4-) + 2-formamido-N(1)-(5-O-phosphonato-beta-D-ribosyl)acetamidine -> ADP(3-) + 5-amino-1-(5-phospho-D-ribosyl)imidazole + 2 hydron + phosphate | cytosol | - | CPHJICIB_02824 | -
__Ecoli_panGEMs__AIRC2: Phosphoribosylaminoimidazole carboxylase | 5-amino-1-(5-phospho-D-ribosyl)imidazole + ATP(4-) + hydrogencarbonate -> 5-carboxylatoamino-1-(5-O-phosphonato-D-ribosyl)imidazole(3-) + ADP(3-) + hydron + phosphate | cytosol | - | CPHJICIB_00376 | -
__Ecoli_panGEMs__PLIPA1E140pp: Phospholipase A1 (phosphatidylethanolamine, n-C14:0) (periplasm) | H2O + Phosphatidylethanolamine (ditetradecanoyl, n-C14:0) -> PE(0:0/14:0) + hydron + tetradecanoate | periplasm | - | CPHJICIB_01491 | -
__Ecoli_panGEMs__PLIPA1E161pp: Phospholipase A1 (phosphatidylethanolamine, n-C16:1) (periplasm) | H2O + Phosphatidylethanolamine (dihexadec-9enoyl, n-C16:1) -> 2-Acyl-sn-glycero-3-phosphoethanolamine (n-C16:1) + hydron + palmitoleate | periplasm | - | CPHJICIB_01491 | -
__Ecoli_panGEMs__LPLIPAL2G161: Lysophospholipase L2 (2-acylglycerophosphoglycerol, n-C16:1) | 2-Acyl-sn-glycero-3-phosphoglycerol (n-C16:1) + H2O -> sn-glycero-3-phosphoglycerol(1-) + hydron + palmitoleate | cytosol | - | CPHJICIB_01487 | -
__Ecoli_panGEMs__LPLIPAL2G181: Lysophospholipase L2 (2-acylglycerophosphoglycerol, n-C18:1) | 2-Acyl-sn-glycero-3-phosphoglycerol (n-C18:1) + H2O -> sn-glycero-3-phosphoglycerol(1-) + hydron + oleate | cytosol | - | CPHJICIB_01487 | -
__Ecoli_panGEMs__LPLIPAL2E141: Lysophospholipase L2 (2-acylglycerophosphoethanolamine, n-C14:1) | 2-Acyl-sn-glycero-3-phosphoethanolamine (n-C14:1) + H2O -> glycerophosphatidylethanolamine + hydron + myristoleate | cytosol | - | CPHJICIB_01487 | -
__Ecoli_panGEMs__LPLIPAL2E161: Lysophospholipase L2 (2-acylglycerophosphoethanolamine, n-C16:1) | 2-Acyl-sn-glycero-3-phosphoethanolamine (n-C16:1) + H2O -> glycerophosphatidylethanolamine + hydron + palmitoleate | cytosol | - | CPHJICIB_01487 | -
__Ecoli_panGEMs__LPLIPAL2E181: Lysophospholipase L2 (2-acylglycerophosphoethanolamine, n-C18:1) | 2-Acyl-sn-glycero-3-phosphoethanolamine (n-C18:1) + H2O -> glycerophosphatidylethanolamine + hydron + oleate | cytosol | - | CPHJICIB_01487 | -
__Ecoli_panGEMs__LPLIPAL2G180: Lysophospholipase L2 (2-acylglycerophosphoglycerol, n-C18:0) | 2-Acyl-sn-glycero-3-phosphoglycerol (n-C18:0) + H2O -> sn-glycero-3-phosphoglycerol(1-) + hydron + octadecanoate | cytosol | - | CPHJICIB_01487 | -
__Ecoli_panGEMs__LPLIPAL2G141: Lysophospholipase L2 (2-acylglycerophosphoglycerol, n-C14:1) | 2-Acyl-sn-glycero-3-phosphoglycerol (n-C14:1) + H2O -> sn-glycero-3-phosphoglycerol(1-) + hydron + myristoleate | cytosol | - | CPHJICIB_01487 | -
__Ecoli_panGEMs__PLIPA1E120pp: Phospholipase A1 (phosphatidylethanolamine, n-C12:0) (periplasm) | H2O + Phosphatidylethanolamine (didodecanoyl, n-C12:0) -> 2-Acyl-sn-glycero-3-phosphoethanolamine (n-C12:0) + dodecanoate + hydron | periplasm | - | CPHJICIB_01491 | -
__Ecoli_panGEMs__ALPATE160pp: Apolipoprotein N-acyltransferase (phosphatidylethanolamine, periplasm) | Applipoprotein + 1,2-dihexadecanoyl-sn-glycero-3-phosphoethanolamine zwitterion -> 2-hexadecanoyl-sn-glycero-3-phosphoethanolamine zwitterion + Lipoprotein | periplasm | - | CPHJICIB_03780 and CPHJICIB_00245 | -
__Ecoli_panGEMs__PLIPA1E181pp: Phospholipase A1 (phosphatidylethanolamine, n-C18:1) (periplasm) | H2O + Phosphatidylethanolamine (dioctadec-11-enoyl, n-C18:1) -> 2-Acyl-sn-glycero-3-phosphoethanolamine (n-C18:1) + hydron + oleate | periplasm | - | CPHJICIB_01491 | -
__Ecoli_panGEMs__PGPP140pp: Phosphatidylglycerol phosphate phosphatase (periplasm, n-C14:0) | H2O + Phosphatidylglycerophosphate (ditetradecanoyl, n-C14:0) -> Phosphatidylglycerol (ditetradecanoyl, n-C14:0) + phosphate | periplasm | - | CPHJICIB_00480 or CPHJICIB_04170 | -
__Ecoli_panGEMs__PLIPA1G140pp: Phospholipase A1 (phosphatidylglycerol, n-C14:0) (periplasm) | H2O + Phosphatidylglycerol (ditetradecanoyl, n-C14:0) -> 2-Acyl-sn-glycero-3-phosphoglycerol (n-C14:0) + hydron + tetradecanoate | periplasm | - | CPHJICIB_01491 | -
__Ecoli_panGEMs__PLIPA2G140pp: Phospholipase A2 (phosphatidylglycerol, n-C14:0) (periplasm) | H2O + Phosphatidylglycerol (ditetradecanoyl, n-C14:0) -> 1-tetradecanoyl-sn-glycero-3-phospho-(1'-sn-glycerol)(1-) + hydron + tetradecanoate | periplasm | - | CPHJICIB_01491 | -
__Ecoli_panGEMs__CLPNS140pp: Cardiolipin synthase (periplasmic, n-C14:0) | 2 Phosphatidylglycerol (ditetradecanoyl, n-C14:0) <-> Cardiolipin (tetratetradecanoyl, n-C14:0) + glycerol | periplasm | - | CPHJICIB_04200 or CPHJICIB_00118 | -
__Ecoli_panGEMs__CLPNH140pp: Cardiolipin hydrolase (periplasm, n-C14:0) | Cardiolipin (tetratetradecanoyl, n-C14:0) + H2O -> hydron + 1,2-dimyrsitoylphosphatidate(2-) + Phosphatidylglycerol (ditetradecanoyl, n-C14:0) | periplasm | - | - | -
__Ecoli_panGEMs__PLIPA2A140pp: Phospholipase A2 (phosphatidate, n-C14:0) (periplasm) | H2O + 1,2-dimyrsitoylphosphatidate(2-) -> 1-tetradecanoyl-sn-glycerol 3-phosphate + hydron + tetradecanoate | periplasm | - | CPHJICIB_01491 | -
__Ecoli_panGEMs__LPLIPAL1A140pp: Lysophospholipase L1 (2-acylglycerophosphotidate, n-C14:0) (periplasm) | 1-tetradecanoyl-sn-glycerol 3-phosphate + H2O -> sn-glycerol 3-phosphate(2-) + hydron + tetradecanoate | periplasm | - | CPHJICIB_00400 | -
__Ecoli_panGEMs__PLIPA1A140pp: Phospholipase A1 (phosphatidate, n-C14:0) (periplasm) | H2O + 1,2-dimyrsitoylphosphatidate(2-) -> 2-tetradecanoyl-sn-glycerol 3-phosphate + tetradecanoate | periplasm | - | CPHJICIB_01491 | -
__Ecoli_panGEMs__CLPNS180pp: Cardiolipin synthase (periplasmic, n-C18:0) | 2 Phosphatidylglycerol (dioctadecanoyl, n-C18:0) <-> Cardiolipin (tetraoctadecanoyl, n-C18:0) + glycerol | periplasm | - | CPHJICIB_04200 or CPHJICIB_00118 | -
__Ecoli_panGEMs__CLPNH180pp: Cardiolipin hydrolase (periplasm, n-C18:0) | Cardiolipin (tetraoctadecanoyl, n-C18:0) + H2O -> hydron + 1,2-dioctadecanoyl-sn-glycerol 3-phosphate + Phosphatidylglycerol (dioctadecanoyl, n-C18:0) | periplasm | - | - | -
__Ecoli_panGEMs__PAPA180pp: Phosphatidate phosphatase (periplasmic, n-C18:0) | H2O + 1,2-dioctadecanoyl-sn-glycerol 3-phosphate -> 1,2-dioctadecanoyl-sn-glycerol + phosphate | periplasm | - | CPHJICIB_04170 | -
__Ecoli_panGEMs__PLIPA2A180pp: Phospholipase A2 (phosphatidate, n-C18:0) (periplasm) | H2O + 1,2-dioctadecanoyl-sn-glycerol 3-phosphate -> 1-stearoyl-sn-glycero-3-phosphate(2-) + hydron + octadecanoate | periplasm | - | CPHJICIB_01491 | -
__Ecoli_panGEMs__PLIPA1A180pp: Phospholipase A1 (phosphatidate, n-C18:0) (periplasm) | H2O + 1,2-dioctadecanoyl-sn-glycerol 3-phosphate -> 2-octadecanoyl-sn-glycerol 3-phosphate + octadecanoate | periplasm | - | CPHJICIB_01491 | -
__Ecoli_panGEMs__PLIPA1G180pp: Phospholipase A1 (phosphatidylglycerol, n-C18:0) (periplasm) | H2O + Phosphatidylglycerol (dioctadecanoyl, n-C18:0) -> 2-Acyl-sn-glycero-3-phosphoglycerol (n-C18:0) + hydron + octadecanoate | periplasm | - | CPHJICIB_01491 | -
__Ecoli_panGEMs__PLIPA2G180pp: Phospholipase A2 (phosphatidylglycerol, n-C18:0) (periplasm) | H2O + Phosphatidylglycerol (dioctadecanoyl, n-C18:0) -> 1-octadecanoyl-sn-glycero-3-phospho-(1'-sn-glycerol)(1-) + hydron + octadecanoate | periplasm | - | CPHJICIB_01491 | -
__Ecoli_panGEMs__CLPNS181pp: Cardiolipin synthase (periplasmic, n-C18:1) | 2 Phosphatidylglycerol (dioctadec-11-enoyl, n-C18:1) <-> Cardiolipin (tetraoctadec-11-enoyl, n-C18:1) + glycerol | periplasm | - | CPHJICIB_04200 or CPHJICIB_00118 | -
__Ecoli_panGEMs__CLPNH181pp: Cardiolipin hydrolase (periplasm, n-C18:1) | Cardiolipin (tetraoctadec-11-enoyl, n-C18:1) + H2O -> hydron + 1,2-dioctadec-11-enoyl-sn-glycerol 3-phosphate + Phosphatidylglycerol (dioctadec-11-enoyl, n-C18:1) | periplasm | - | - | -
__Ecoli_panGEMs__PLIPA1A181pp: Phospholipase A1 (phosphatidate, n-C18:1) (periplasm) | H2O + 1,2-dioctadec-11-enoyl-sn-glycerol 3-phosphate -> 2-octadec-11-enoyl-sn-glycerol 3-phosphate + oleate | periplasm | - | CPHJICIB_01491 | -
__Ecoli_panGEMs__PLIPA2A181pp: Phospholipase A2 (phosphatidate, n-C18:1) (periplasm) | H2O + 1,2-dioctadec-11-enoyl-sn-glycerol 3-phosphate -> 1-octadec-11-enoyl-sn-glycerol 3-phosphate + hydron + oleate | periplasm | - | CPHJICIB_01491 | -
__Ecoli_panGEMs__LPLIPAL1A181pp: Lysophospholipase L1 (2-acylglycerophosphotidate, n-C18:1) (periplasm) | 1-octadec-11-enoyl-sn-glycerol 3-phosphate + H2O -> sn-glycerol 3-phosphate(2-) + hydron + oleate | periplasm | - | CPHJICIB_00400 | -